Cardiolipin Biosynthesis CL(i-12:0/i-15:0/i-17:0/a-21:0)[rac] (SMP0510197)

Organism: Mus musculus
Category: Metabolite Pathway / Metabolic

Description
Cardiolipin (CL) is an important component of the inner mitochondrial membrane where it constitutes about 20% of the total lipid composition. It is essential for the optimal function of numerous enzymes that are involved in mitochondrial energy metabolism (Wikipedia). Cardiolipin biosynthesis occurs mainly in the mitochondria, but there also exists an alternative synthesis route for CDP-diacylglycerol that takes place in the endoplasmic reticulum. This second route may supplement this pathway. All membrane-localized enzymes are coloured dark green in the image. First, dihydroxyacetone phosphate (or glycerone phosphate) from glycolysis is used by the cytosolic enzyme glycerol-3-phosphate dehydrogenase [NAD(+)] to synthesize sn-glycerol 3-phosphate. Second, the mitochondrial outer membrane enzyme glycerol-3-phosphate acyltransferase esterifies an acyl-group to the sn-1 position of sn-glycerol 3-phosphate to form 1-acyl-sn-glycerol 3-phosphate (lysophosphatidic acid or LPA). Third, the enzyme 1-acyl-sn-glycerol-3-phosphate acyltransferase converts LPA into phosphatidic acid (PA or 1,2-diacyl-sn-glycerol 3-phosphate) by esterifying an acyl-group to the sn-2 position of the glycerol backbone. PA is then transferred to the inner mitochondrial membrane to continue cardiolipin synthesis. Fourth, magnesium-dependent phosphatidate cytidylyltransferase catalyzes the conversion of PA into CDP-diacylglycerol. Fifth, CDP-diacylglycerol--glycerol-3-phosphate 3-phosphatidyltransferase synthesizes phosphatidylglycerophosphate (PGP). Sixth, phosphatidylglycerophosphatase and protein-tyrosine phosphatase dephosphorylates PGP to form phosphatidylglycerol (PG). Last, cardiolipin synthase catalyzes the synthesis of cardiolipin by transferring a phosphatidyl group from a second CDP-diacylglycerol to PG. It requires a divalent metal cation cofactor.

Proteins
Glycerol-3-phosphate dehydrogenase [NAD(+)], cytoplasmic (Gpd1, P13707); Glycerol-3-phosphate dehydrogenase [NAD(+)], cytoplasmic (Gpd1, Q5DTS5); 1-Acyl-sn-glycerol-3-phosphate acyltransferase epsilon (Agpat5, Q9D1E8); 1-acyl-sn-glycerol-3-phosphate acyltransferase epsilon (Agpat5, Q8CGN6); Phosphatidate cytidylyltransferase 2 (Cds2, Q99L43); Phosphatidate cytidylyltransferase 2 (Cds2, Q6NSU1); CDP-diacylglycerol--glycerol-3-phosphate 3-phosphatidyltransferase, mitochondrial (Pgs1, Q8BHF7); CDP-diacylglycerol--glycerol-3-phosphate 3-phosphatidyltransferase, mitochondrial (Pgs1, Q8R4R7); Phosphatidylglycerophosphatase and protein-tyrosine phosphatase 1 (Ptpmt1, Q66GT5); Phosphatidylglycerophosphatase and protein-tyrosine phosphatase 1 (Ptpmt1, Q9D622); Glycerol-3-phosphate acyltransferase; Cardiolipin synthase

Genes in the diagram
Gpam, Crls1

Metabolites
CDP-DG(i-12:0/i-15:0); CDP-DG(i-17:0/a-21:0); Coenzyme A; Cytidine monophosphate; Cytidine triphosphate; Dihydroxyacetone phosphate; Glycerol 3-phosphate; Hydrogen Ion; Isododecanoyl-CoA; Isopentadecanoyl-CoA; LysoPA(i-12:0/0:0); NAD; NADH; PA(i-12:0/i-15:0); PG(16:0/16:0); PGP(i-12:0/i-15:0); Phosphate; Pyrophosphate; Water

Reactions among these elements
1. Dihydroxyacetone phosphate + NADH => Glycerol 3-phosphate + NAD; catalysed by Glycerol-3-phosphate dehydrogenase [NAD(+)], cytoplasmic (Gpd1)
2. Isododecanoyl-CoA + Glycerol 3-phosphate => Coenzyme A + LysoPA(i-12:0/0:0); catalysed by Glycerol-3-phosphate acyltransferase
3. LysoPA(i-12:0/0:0) + Isopentadecanoyl-CoA => PA(i-12:0/i-15:0) + Coenzyme A; catalysed by 1-Acyl-sn-glycerol-3-phosphate acyltransferase epsilon
4. Cytidine triphosphate + PA(i-12:0/i-15:0) => Pyrophosphate + CDP-DG(i-12:0/i-15:0); catalysed by Phosphatidate cytidylyltransferase 2
5. CDP-DG(i-12:0/i-15:0) + Glycerol 3-phosphate => PGP(i-12:0/i-15:0) + Cytidine monophosphate; catalysed by CDP-diacylglycerol--glycerol-3-phosphate 3-phosphatidyltransferase, mitochondrial

References
PMID 3027100, PMID 3755721, PMID 3015943, PMID 1721057, PMID 16682971, PMID 16141072